AGORA2 Salmonella enterica subsp enterica serovar Agona str 40 E 08: Squalene and cholesterol synthesis
Organism: Salmonella enterica subsp enterica serovar Agona str 40 E 08
4 reactions and 7 genes.

1. Diphosphomevalonate Decarboxylase, Cytosol (DPMVDc)
   (R)-5-Diphosphomevalonate + ATP → ADP + CO2 + Isopentenyl diphosphate + phosphate  (cytosol)
   Genes: WP_000137618.1
   MetaNetX MNXR68753

2. Isopentenyl-Diphosphate D-Isomerase (IPDDI), EC 5.3.3.2
   Isopentenyl diphosphate ⇌ Dimethylallyl diphosphate  (cytosol)
   Genes: WP_000133992.1 or SA40A_RS07930
   Rhea 23287; KEGG R01123; MetaNetX MNXR100796

3. (2E,6E)-farnesyl-diphosphate diphosphate-lyase(alpha-farnesene-forming) (FDPDPL)
   Farnesyl diphosphate ⇌ alpha-Farnesene + Diphosphate  (cytosol)
   Genes: SA40A_RS09705 or WP_000918457.1

4. Mevalonate Kinase (ATP) Cytosol (MEVK1c)
   ATP + (R)-mevalonate → (R)-5-phosphonatomevalonate(3-) + ADP + H+  (cytosol)
   Genes: SA40A_RS28220 or WP_001219283.1
   MetaNetX MNXR3507